One subsystem of Lactobacillus plantarum strain TMW 1.25 (Tjmoutinho/Lactobacillus), a genome-scale metabolic model of Lactiplantibacillus plantarum: 3 reactions and 2 genes.
The model file names no subsystems; reactions are grouped by the subsystem or pathway that their identifiers have in BiGG, VMH, KEGG or MetaCyc, so a group may be only a fragment of its pathway.

1. rxn03366, EC 1.2.1.-
   H2O + NADP + 5-(2'-Formylethyl)-4,6-dihydroxypicolinate ⇌ NADPH + 2 H+ + 5-(2'-Carboxyethyl)-4,6-dihydroxypicolinate  (cytosol)
   Genes: 1590_._469_._peg_._2216

2. rxn03365, EC 1.2.1.-
   H2O + NAD + 5-(2'-Formylethyl)-4,6-dihydroxypicolinate ⇌ NADH + 2 H+ + 5-(2'-Carboxyethyl)-4,6-dihydroxypicolinate  (cytosol)
   Genes: 1590_._469_._peg_._2216

3. Indole-3-acetamide amidohydrolase, EC 3.5.1.4
   H2O + Indole-3-acetamide → NH3 + Indoleacetate  (cytosol)
   Genes: 1590_._469_._peg_._385

Genes: 1590_._469_._peg_._2216, 1590_._469_._peg_._385

Subsystem: Tryptophan metabolism